miBC2022_Adlercreutzia_aquisgranensis_DSM108611-draft (thh32/MiMiC2): BAI-PWY
Organism: an organism or community that the file does not name
7 reactions and 7 genes.

1. 3alpha-Hydroxy-5beta-cholanate:NAD+ oxidoreductase (rxn02890_c0), EC 1.1.1.52
   NAD + Lithocholate ⇌ H+ + NADH + 3-Oxo-5beta-cholanate  (cytosol)
   Genes: NODE_9_length_137209_cov_376.692982_60637_62241

2. deoxycholoyl-CoA hydrolase (rxn05048_c0), EC 2.8.3.25, 3.1.2.26
   H2O + Deoxycholoyl-CoA → 2 H+ + CoA + Deoxycholate  (cytosol)
   Genes: (NODE_2_length_231501_cov_405.541759_179006_180232 or NODE_3_length_224018_cov_390.624977_212147_213379 or NODE_3_length_224018_cov_390.624977_208209_209447 or NODE_3_length_224018_cov_390.624977_205170_206375 or NODE_6_length_162933_cov_400.537518_135024_136235) and NODE_6_length_162933_cov_400.537518_129200_128001

3. rxn45097_c0, EC 1.1.1.52
   NAD + Deoxycholate ⇌ H+ + NADH + (5beta,12alpha)-12-hydroxy-3-oxocholan-24-oate  (cytosol)
   Genes: NODE_9_length_137209_cov_376.692982_60637_62241

4. 3,7,12-trioxo-5beta-cholanate dehydrogenase (rxn21854_c0), EC 1.1.1.52
   NAD + Cholate ⇌ H+ + NADH + (5beta,7alpha,12alpha)-7,12-dihydroxy-3-oxocholan-24-oate  (cytosol)
   Genes: NODE_9_length_137209_cov_376.692982_60637_62241

5. 3-alpha hydroxysteroid dehydrogenase, NAD+ dependent (rxn90075_c0), EC 1.1.1.52
   NAD [cytosol] + Cholate [extracellular space] ⇌ H+ [cytosol] + NADH [cytosol] + (5beta,7alpha,12alpha)-7,12-dihydroxy-3-oxocholan-24-oate [extracellular space]
   Genes: NODE_9_length_137209_cov_376.692982_60637_62241

6. bile acid CoA-transferase (rxn90079_c0), EC 2.8.3.25, 3.1.2.26
   H+ + Cholate + 12alpha-hydroxy-3-oxochol-4,6-dien-24-oyl-CoA → 12alpha-Hydroxy-3-oxochola-4,6-dienoate + Choloyl-CoA  (cytosol)
   Genes: (NODE_2_length_231501_cov_405.541759_179006_180232 or NODE_3_length_224018_cov_390.624977_212147_213379 or NODE_3_length_224018_cov_390.624977_208209_209447 or NODE_3_length_224018_cov_390.624977_205170_206375 or NODE_6_length_162933_cov_400.537518_135024_136235) and NODE_6_length_162933_cov_400.537518_129200_128001

7. bile acid CoA-transferase (rxn90080_c0), EC 2.8.3.25, 3.1.2.26
   H+ + 3-oxo-delta4,6-7-deoxy-chenodeoxycholoyl-CoA + Chenodiol → 3-oxochol-4,6-dienoate-c0 + Chenodeoxycholoyl-CoA  (cytosol)
   Genes: (NODE_2_length_231501_cov_405.541759_179006_180232 or NODE_3_length_224018_cov_390.624977_212147_213379 or NODE_3_length_224018_cov_390.624977_208209_209447 or NODE_3_length_224018_cov_390.624977_205170_206375 or NODE_6_length_162933_cov_400.537518_135024_136235) and NODE_6_length_162933_cov_400.537518_129200_128001

Genes: NODE_9_length_137209_cov_376.692982_60637_62241, NODE_2_length_231501_cov_405.541759_179006_180232, NODE_3_length_224018_cov_390.624977_212147_213379, NODE_3_length_224018_cov_390.624977_208209_209447, NODE_3_length_224018_cov_390.624977_205170_206375, NODE_6_length_162933_cov_400.537518_135024_136235, NODE_6_length_162933_cov_400.537518_129200_128001